Pathway: Microbial metabolism in diverse environments - Methylobacterium sp. 4-46 (part 1 of 3)
KEGG pathway met01120
Organism: Methylobacterium sp. 4-46 (Prokaryotes > Bacteria > Alphaproteobacteria > Methylobacterium)
Projected from a reference pathway through KEGG orthologs, so not all of it need apply to this organism.
Class: Pathway map

## Pentose phosphate pathway (Pentose phosphate cycle) (module M00004, complete in this genome)
1. beta-D-Glucose 6-phosphate <=> D-Glucono-1,5-lactone 6-phosphate. beta-D-Glucose 6-phosphate + NADP+ <=> D-Glucono-1,5-lactone 6-phosphate + NADPH + H+ (R02736, EC 1.1.1.363, 1.1.1.49). Catalysed by glucose-6-phosphate 1-dehydrogenase: M446_4822, M446_6708. Alternatively: beta-D-Glucose 6-phosphate + NAD+ <=> D-Glucono-1,5-lactone 6-phosphate + NADH + H+ (R10907, EC 1.1.1.363). Catalysed by glucose-6-phosphate 1-dehydrogenase: M446_4822, M446_6708.
2. D-Glucono-1,5-lactone 6-phosphate <=> 6-Phospho-D-gluconate. D-Glucono-1,5-lactone 6-phosphate + H2O <=> 6-Phospho-D-gluconate (R02035, EC 3.1.1.31). Catalysed by 6-phosphogluconolactonase: M446_6709.
3. 6-Phospho-D-gluconate <=> D-Ribulose 5-phosphate. 6-Phospho-D-gluconate + NADP+ <=> D-Ribulose 5-phosphate + CO2 + NADPH + H+ (R01528, EC 1.1.1.44). Catalysed by 6-phosphogluconate dehydrogenase: M446_6707. Alternatively: 6-Phospho-D-gluconate + NAD+ <=> D-Ribulose 5-phosphate + CO2 + NADH + H+ (R10221, EC 1.1.1.343). Catalysed by 6-phosphogluconate dehydrogenase: M446_6707.
4. D-Ribulose 5-phosphate <=> D-Xylulose 5-phosphate (R01529, EC 5.1.3.1). Catalysed by ribulose-phosphate 3-epimerase: M446_5429.
5. From the product of step 3: D-Ribulose 5-phosphate <=> D-Ribose 5-phosphate. D-Ribose 5-phosphate <=> D-Ribulose 5-phosphate (R01056, EC 5.3.1.6). Catalysed by ribose 5-phosphate isomerase A: M446_4777; ribose 5-phosphate isomerase B: M446_3131.
6. D-Ribose 5-phosphate + D-Xylulose 5-phosphate <=> Sedoheptulose 7-phosphate + D-Glyceraldehyde 3-phosphate. Sedoheptulose 7-phosphate + D-Glyceraldehyde 3-phosphate <=> D-Ribose 5-phosphate + D-Xylulose 5-phosphate (R01641, EC 2.2.1.1). Catalysed by transketolase: M446_2740, M446_2744, M446_2745, M446_3738.
7. Sedoheptulose 7-phosphate + D-Glyceraldehyde 3-phosphate <=> D-Erythrose 4-phosphate + D-Fructose 6-phosphate (R08575, EC 2.2.1.2). Catalysed by transaldolase / glucose-6-phosphate isomerase: M446_6706.
8. D-Erythrose 4-phosphate + D-Xylulose 5-phosphate <=> D-Fructose 6-phosphate + D-Glyceraldehyde 3-phosphate. D-Fructose 6-phosphate + D-Glyceraldehyde 3-phosphate <=> D-Erythrose 4-phosphate + D-Xylulose 5-phosphate (R01067, EC 2.2.1.1). Catalysed by transketolase: M446_2740, M446_2744, M446_2745, M446_3738.
9. D-Fructose 6-phosphate <=> alpha-D-Glucose 6-phosphate. alpha-D-Glucose 6-phosphate <=> D-Fructose 6-phosphate (R13199, EC 5.3.1.9). Catalysed by transaldolase / glucose-6-phosphate isomerase: M446_6706.
10. alpha-D-Glucose 6-phosphate <=> beta-D-Glucose 6-phosphate (R02739, EC 5.3.1.9). Catalysed by transaldolase / glucose-6-phosphate isomerase: M446_6706.

## Formaldehyde assimilation, serine pathway (module M00346, complete in this genome)
1. Glycine <=> L-Serine. 5,10-Methylenetetrahydrofolate + Glycine + H2O <=> Tetrahydrofolate + L-Serine (R00945, EC 2.1.2.1). Catalysed by glycine hydroxymethyltransferase: M446_3104, M446_5373.
2. L-Serine <=> Hydroxypyruvate. L-Serine + Glyoxylate <=> Hydroxypyruvate + Glycine (R00588, EC 2.6.1.45). Catalysed by alanine-glyoxylate transaminase / serine-glyoxylate transaminase / serine-pyruvate transaminase: M446_3486, M446_4373, M446_6552.
3. Hydroxypyruvate <=> D-Glycerate. D-Glycerate + NAD+ <=> Hydroxypyruvate + NADH + H+ (R01388, EC 1.1.1.26, 1.1.1.29, 1.1.1.81). Catalysed by glyoxylate reductase: M446_2232; glycerate dehydrogenase: M446_6553; glyoxylate/hydroxypyruvate reductase: M446_0667, M446_3560.
4. D-Glycerate <=> 2-Phospho-D-glycerate. D-Glycerate + ATP <=> 2-Phospho-D-glycerate + ADP (R08572, EC 2.7.1.165). Catalysed by glycerate 2-kinase: M446_5205.
5. 2-Phospho-D-glycerate <=> Phosphoenolpyruvate. 2-Phospho-D-glycerate <=> Phosphoenolpyruvate + H2O (R00658, EC 4.2.1.11). Catalysed by enolase 1/2/3: M446_0125, M446_5894.
6. Phosphoenolpyruvate <=> Oxaloacetate. Orthophosphate + Oxaloacetate <=> H2O + Phosphoenolpyruvate + CO2 (R00345, EC 4.1.1.31). Catalysed by phosphoenolpyruvate carboxylase: M446_4569, M446_6558.
7. Oxaloacetate <=> (S)-Malate. (S)-Malate + NAD+ <=> Oxaloacetate + NADH + H+ (R00342, EC 1.1.1.37). Catalysed by malate dehydrogenase: M446_2161.
8. (S)-Malate <=> L-Malyl-CoA. ATP + (S)-Malate + CoA <=> ADP + Orthophosphate + L-Malyl-CoA (R01256, EC 6.2.1.9). Catalysed by malate-CoA ligase subunit alpha: M446_6557; malate-CoA ligase subunit beta: M446_6556.
9. L-Malyl-CoA <=> Glyoxylate. L-Malyl-CoA <=> Acetyl-CoA + Glyoxylate (R00473, EC 4.1.3.24). Catalysed by malyl-CoA/(S)-citramalyl-CoA lyase: M446_6315, M446_6559.
10. Glyoxylate <=> Glycine. Reaction R00588 (M446_3486, M446_4373, M446_6552), as in step 2 of module M00346.

## Benzoate degradation, benzoate => catechol / methylbenzoate => methylcatechol (module M00551, complete in this genome)
1. Benzoate <=> (1R,6S)-1,6-Dihydroxycyclohexa-2,4-diene-1-carboxylate. Benzoate + NADH + H+ + Oxygen <=> (1R,6S)-1,6-Dihydroxycyclohexa-2,4-diene-1-carboxylate + NAD+ (R05621, EC 1.14.12.10). Catalysed by benzoate/toluate 1,2-dioxygenase subunit alpha: M446_1324; benzoate/toluate 1,2-dioxygenase subunit beta: M446_1325; benzoate/toluate 1,2-dioxygenase reductase component: M446_1326.
2. (1R,6S)-1,6-Dihydroxycyclohexa-2,4-diene-1-carboxylate <=> Catechol. (1R,6S)-1,6-Dihydroxycyclohexa-2,4-diene-1-carboxylate + NAD+ <=> Catechol + NADH + CO2 + H+ (R00813, EC 1.3.1.25). Catalysed by dihydroxycyclohexadiene carboxylate dehydrogenase: M446_1327.
3. New starting compound: Toluate <=> cis-1,2-Dihydroxy-4-methylcyclohexa-3,5-diene-1-carboxylate. Toluate + Oxygen + NADH + H+ <=> cis-1,2-Dihydroxy-4-methylcyclohexa-3,5-diene-1-carboxylate + NAD+ (R05290, EC 1.14.12.-). Catalysed by benzoate/toluate 1,2-dioxygenase subunit alpha: M446_1324; benzoate/toluate 1,2-dioxygenase subunit beta: M446_1325; benzoate/toluate 1,2-dioxygenase reductase component: M446_1326.
4. cis-1,2-Dihydroxy-4-methylcyclohexa-3,5-diene-1-carboxylate <=> 4-Methylcatechol. cis-1,2-Dihydroxy-4-methylcyclohexa-3,5-diene-1-carboxylate + NAD+ <=> 4-Methylcatechol + CO2 + NADH + H+ (R05292, EC 1.3.1.67). Catalysed by dihydroxycyclohexadiene carboxylate dehydrogenase: M446_1327.
5. New starting compound: o-Toluate <=> 1,2-Dihydroxy-6-methylcyclohexa-3,5-dienecarboxylate. o-Toluate + Oxygen + NADH + H+ <=> 1,2-Dihydroxy-6-methylcyclohexa-3,5-dienecarboxylate + NAD+ (R05428, EC 1.14.12.-). Catalysed by benzoate/toluate 1,2-dioxygenase subunit alpha: M446_1324; benzoate/toluate 1,2-dioxygenase subunit beta: M446_1325; benzoate/toluate 1,2-dioxygenase reductase component: M446_1326.
6. 1,2-Dihydroxy-6-methylcyclohexa-3,5-dienecarboxylate <=> 2,3-Dihydroxytoluene. 1,2-Dihydroxy-6-methylcyclohexa-3,5-dienecarboxylate + NAD+ <=> 2,3-Dihydroxytoluene + NADH + CO2 + H+ (R05314, EC 1.3.1.68). Catalysed by dihydroxycyclohexadiene carboxylate dehydrogenase: M446_1327.
7. New starting compound: m-Methylbenzoate <=> 1,6-Dihydroxy-5-methylcyclohexa-2,4-dienecarboxylate. m-Methylbenzoate + NADH + Oxygen + H+ <=> 1,6-Dihydroxy-5-methylcyclohexa-2,4-dienecarboxylate + NAD+ (R05665, EC 1.14.12.-). Catalysed by benzoate/toluate 1,2-dioxygenase subunit alpha: M446_1324; benzoate/toluate 1,2-dioxygenase subunit beta: M446_1325; benzoate/toluate 1,2-dioxygenase reductase component: M446_1326.
8. 1,6-Dihydroxy-5-methylcyclohexa-2,4-dienecarboxylate <=> 2,3-Dihydroxytoluene. 1,6-Dihydroxy-5-methylcyclohexa-2,4-dienecarboxylate + NAD+ <=> 2,3-Dihydroxytoluene + CO2 + NADH + H+ (R05309, EC 1.3.1.-). Catalysed by dihydroxycyclohexadiene carboxylate dehydrogenase: M446_1327.

## Entner-Doudoroff pathway, glucose-6P => glyceraldehyde-3P + pyruvate (module M00008, complete in this genome)
1. beta-D-Glucose 6-phosphate <=> D-Glucono-1,5-lactone 6-phosphate. Reaction R02736 (M446_4822, M446_6708), as in step 1 of module M00004.
2. D-Glucono-1,5-lactone 6-phosphate <=> 6-Phospho-D-gluconate. Reaction R02035 (M446_6709), as in step 2 of module M00004.
3. 6-Phospho-D-gluconate <=> 2-Dehydro-3-deoxy-6-phospho-D-gluconate. 6-Phospho-D-gluconate <=> 2-Dehydro-3-deoxy-6-phospho-D-gluconate + H2O (R02036, EC 4.2.1.12). Catalysed by phosphogluconate dehydratase: M446_3524.
4. 2-Dehydro-3-deoxy-6-phospho-D-gluconate <=> D-Glyceraldehyde 3-phosphate + Pyruvate (R05605, EC 4.1.2.14). Catalysed by 2-dehydro-3-deoxyphosphogluconate aldolase / (4S)-4-hydroxy-2-oxoglutarate aldolase: M446_3071.

## Assimilatory sulfate reduction, sulfate => H2S (module M00176, complete in this genome)
1. Sulfate <=> Adenylyl sulfate. ATP + Sulfate <=> Diphosphate + Adenylyl sulfate (R00529, EC 2.7.7.4). Catalysed by sulfate adenylyltransferase subunit 1: M446_5479; sulfate adenylyltransferase subunit 2: M446_5480.
2. Adenylyl sulfate <=> 3'-Phosphoadenylyl sulfate. ATP + Adenylyl sulfate <=> ADP + 3'-Phosphoadenylyl sulfate (R00509, EC 2.7.1.25). Catalysed by adenylylsulfate kinase: M446_0248.
3. 3'-Phosphoadenylyl sulfate <=> Sulfite. Thioredoxin + 3'-Phosphoadenylyl sulfate <=> Thioredoxin disulfide + Sulfite + Adenosine 3',5'-bisphosphate (R02021, EC 1.8.4.8). Catalysed by phosphoadenosine phosphosulfate reductase: M446_5481.
4. Sulfite <=> Hydrogen sulfide. Hydrogen sulfide + 3 NADP+ + 3 H2O <=> Sulfite + 3 NADPH + 3 H+ (R00858, EC 1.8.1.2). Catalysed by sulfite reductase (NADPH) flavoprotein alpha-component: M446_1598, M446_3748, M446_5483; sulfite reductase (NADPH) hemoprotein beta-component: M446_5484.

## Assimilatory nitrate reduction, nitrate => ammonia (module M00531, complete in this genome)
1. Nitrate <=> Nitrite. Nitrite + Acceptor + H2O <=> Nitrate + Reduced acceptor (R00798, EC 1.7.99.-). Catalysed by nitrate reductase / nitrite oxidoreductase, alpha subunit: M446_5684; nitrate reductase / nitrite oxidoreductase, beta subunit: M446_5683; assimilatory nitrate reductase catalytic subunit: M446_3749; nitrate reductase gamma subunit: M446_5681; nitrate reductase (cytochrome): M446_1019; nitrate reductase (cytochrome), electron transfer subunit: M446_1018.
2. Nitrite <=> Ammonia. Ammonia + 2 H2O + 6 Oxidized ferredoxin <=> Nitrite + 6 Reduced ferredoxin + 6 H+ (R00790, EC 1.7.7.1). Catalysed by ferredoxin-nitrite reductase: M446_3747. Alternatively: Ammonia + 3 NAD+ + 2 H2O <=> Nitrite + 3 NADH + 3 H+ (R00787, EC 1.7.1.4). Catalysed by nitrite reductase [NAD(P)H] large subunit: M446_3746. Alternatively: Ammonia + 3 NADP+ + 2 H2O <=> Nitrite + 3 NADPH + 3 H+ (R00789, EC 1.7.1.4). Catalysed by nitrite reductase [NAD(P)H] large subunit: M446_3746.

## Catechol ortho-cleavage, catechol => 3-oxoadipate (module M00568, complete in this genome)
1. Catechol <=> cis,cis-Muconate. Catechol + Oxygen <=> cis,cis-Muconate (R00817, EC 1.13.11.1). Catalysed by catechol 1,2-dioxygenase: M446_1328.
2. cis,cis-Muconate <=> (S)-5-Oxo-2,5-dihydrofuran-2-acetate (R06989, EC 5.5.1.1). Catalysed by muconate cycloisomerase: M446_1329, M446_3635.
3. (S)-5-Oxo-2,5-dihydrofuran-2-acetate <=> 2-Oxo-2,3-dihydrofuran-5-acetate (R06990, EC 5.3.3.4). Catalysed by muconolactone D-isomerase: M446_1330.
4. 2-Oxo-2,3-dihydrofuran-5-acetate <=> 3-Oxoadipate. 2-Oxo-2,3-dihydrofuran-5-acetate + H2O <=> 3-Oxoadipate (R02991, EC 3.1.1.24). Catalysed by 3-oxoadipate enol-lactonase / 4-carboxymuconolactone decarboxylase: M446_4655.

## Phosphate acetyltransferase-acetate kinase pathway, acetyl-CoA => acetate (module M00579, complete in this genome)
1. Acetyl-CoA <=> Acetyl phosphate. Acetyl-CoA + Orthophosphate <=> CoA + Acetyl phosphate (R00230, EC 2.3.1.8). Catalysed by phosphate acetyltransferase: M446_1569, M446_6099.
2. Acetyl phosphate <=> Acetate. ATP + Acetate <=> ADP + Acetyl phosphate (R00315, EC 2.7.2.1). Catalysed by acetate kinase: M446_1568, M446_6098.

## CAM (Crassulacean acid metabolism), light (module M00169, complete in this genome)
1. (S)-Malate <=> Pyruvate + CO2. (S)-Malate + NADP+ <=> Pyruvate + CO2 + NADPH + H+ (R00216, EC 1.1.1.40). Catalysed by malate dehydrogenase (oxaloacetate-decarboxylating)(NADP+): M446_1243, M446_2472, M446_6546.
2. Pyruvate <=> Phosphoenolpyruvate. ATP + Pyruvate + Orthophosphate <=> AMP + Phosphoenolpyruvate + Diphosphate (R00206, EC 2.7.9.1). Catalysed by pyruvate, orthophosphate dikinase: M446_2710.

## Ethylmalonyl pathway (module M00373, partly present)
1. Acetyl-CoA <=> Acetoacetyl-CoA. 2 Acetyl-CoA <=> CoA + Acetoacetyl-CoA (R00238, EC 2.3.1.16, 2.3.1.9). Catalysed by acetyl-CoA C-acetyltransferase: M446_1246, M446_3279, M446_5280, M446_6598; acetyl-CoA acyltransferase: M446_0235.
2. Acetoacetyl-CoA <=> (R)-3-Hydroxybutanoyl-CoA. (R)-3-Hydroxybutanoyl-CoA + NADP+ <=> Acetoacetyl-CoA + NADPH + H+ (R01977, EC 1.1.1.36). Catalysed by acetoacetyl-CoA reductase: M446_1247, M446_5281.
3. (R)-3-Hydroxybutanoyl-CoA <=> Crotonoyl-CoA. (R)-3-Hydroxybutanoyl-CoA <=> Crotonoyl-CoA + H2O (R03027, EC 4.2.1.55). Catalysed by 3-hydroxybutyryl-CoA dehydratase: M446_5194.
4. Crotonoyl-CoA <=> (2S)-Ethylmalonyl-CoA. (2S)-Ethylmalonyl-CoA + NADP+ <=> Crotonoyl-CoA + CO2 + NADPH + H+ (R09291, EC 1.3.1.85). Catalysed by crotonyl-CoA carboxylase/reductase: M446_0037, M446_5660.
5. (2S)-Ethylmalonyl-CoA <=> (2R)-Ethylmalonyl-CoA (R09979, EC 5.1.99.1). Catalysed by methylmalonyl-CoA/ethylmalonyl-CoA epimerase: M446_4406.
6. (2R)-Ethylmalonyl-CoA <=> (2S)-Methylsuccinyl-CoA (R09292, EC 5.4.99.63). Catalysed by ethylmalonyl-CoA mutase: M446_0036.
7. (2S)-Methylsuccinyl-CoA <=> 2-Methylfumaryl-CoA. (2S)-Methylsuccinyl-CoA + Electron-transferring flavoprotein <=> 2-Methylfumaryl-CoA + Reduced electron-transferring flavoprotein (R09293, EC 1.3.8.12). Catalysed by (2S)-methylsuccinyl-CoA dehydrogenase: M446_4575.
8. 2-Methylfumaryl-CoA <=> L-erythro-3-Methylmalyl-CoA. L-erythro-3-Methylmalyl-CoA <=> 2-Methylfumaryl-CoA + H2O (R05076, EC 4.2.1.148). Catalysed by 2-methylfumaryl-CoA hydratase: M446_3940.
9. L-erythro-3-Methylmalyl-CoA <=> Propanoyl-CoA + Glyoxylate. Propanoyl-CoA + Glyoxylate <=> L-erythro-3-Methylmalyl-CoA (R00934, EC 4.1.3.24). Catalysed by malyl-CoA/(S)-citramalyl-CoA lyase: M446_6315, M446_6559.
10. Glyoxylate <=> L-Malyl-CoA. Reaction R00473 (M446_6315, M446_6559), as in step 9 of module M00346.
11. L-Malyl-CoA <=> (S)-Malate. Reaction R10612. No gene is listed for this step.
12. From the product of step 9: Propanoyl-CoA <=> (S)-Methylmalonyl-CoA. ATP + Propanoyl-CoA + HCO3- <=> ADP + Orthophosphate + (S)-Methylmalonyl-CoA (R01859, EC 6.4.1.3). Catalysed by propionyl-CoA carboxylase alpha subunit: M446_0385; propionyl-CoA carboxylase beta subunit: M446_3811, M446_5659.
13. (S)-Methylmalonyl-CoA <=> (R)-Methylmalonyl-CoA. (R)-Methylmalonyl-CoA <=> (S)-Methylmalonyl-CoA (R02765, EC 5.1.99.1). Catalysed by methylmalonyl-CoA/ethylmalonyl-CoA epimerase: M446_4406.
14. (R)-Methylmalonyl-CoA <=> Succinyl-CoA (R00833, EC 5.4.99.2). Catalysed by methylmalonyl-CoA mutase: M446_0217, M446_3042.

## 3-Hydroxypropionate bi-cycle (module M00376, partly present)
1. Acetyl-CoA <=> Malonyl-CoA. ATP + Acetyl-CoA + HCO3- <=> ADP + Orthophosphate + Malonyl-CoA (R00742, EC 6.4.1.2). Catalysed by acetyl-CoA carboxylase, biotin carboxylase subunit: M446_5425; acetyl-CoA carboxylase carboxyl transferase subunit alpha: M446_4796; acetyl-CoA carboxylase carboxyl transferase subunit beta: M446_0476; acetyl-CoA carboxylase biotin carboxyl carrier protein: M446_5426.
2. Malonyl-CoA <=> 3-Oxopropanoate. Reaction R00740. No gene is listed for this step.
3. 3-Oxopropanoate <=> 3-Hydroxypropanoate. Reaction R09289. No gene is listed for this step.
4. 3-Hydroxypropanoate <=> 3-Hydroxypropionyl-CoA. Reaction R09286. No gene is listed for this step.
5. 3-Hydroxypropionyl-CoA <=> Propenoyl-CoA. 3-Hydroxypropionyl-CoA <=> Propenoyl-CoA + H2O (R03045, EC 4.2.1.17). Catalysed by enoyl-CoA hydratase: M446_4606; 3-hydroxyacyl-CoA dehydrogenase / enoyl-CoA hydratase / 3-hydroxybutyryl-CoA epimerase: M446_3281.
6. Propenoyl-CoA <=> Propanoyl-CoA. Propanoyl-CoA + NADP+ <=> Propenoyl-CoA + NADPH + H+ (R00919, EC 1.3.1.-). Catalysed by acrylyl-CoA reductase (NADPH): M446_2365.
7. Propanoyl-CoA <=> (S)-Methylmalonyl-CoA. Reaction R01859 (M446_0385, M446_3811, M446_5659), as in step 12 of module M00373.
8. (S)-Methylmalonyl-CoA <=> (R)-Methylmalonyl-CoA. Reaction R02765 (M446_4406), as in step 13 of module M00373.
9. (R)-Methylmalonyl-CoA <=> Succinyl-CoA. Reaction R00833 (M446_0217, M446_3042), as in step 14 of module M00373.
10. Succinyl-CoA <=> Succinate. Reaction R00406. No gene is listed for this step.
11. Succinate <=> Fumarate. Quinone + Succinate <=> Hydroquinone + Fumarate (R02164, EC 1.3.5.1). Catalysed by succinate dehydrogenase flavoprotein subunit: M446_6040; succinate dehydrogenase iron-sulfur subunit: M446_6042; succinate dehydrogenase cytochrome b subunit: M446_6038; succinate dehydrogenase membrane anchor subunit: M446_6039.
12. Fumarate <=> (S)-Malate. (S)-Malate <=> Fumarate + H2O (R01082, EC 4.2.1.2). Catalysed by fumarate hydratase, class II: M446_1095.
13. (S)-Malate <=> L-Malyl-CoA. Reaction R00406. No gene is listed for this step.
14. L-Malyl-CoA <=> Acetyl-CoA + Glyoxylate. Reaction R00473 (M446_6315, M446_6559), as in step 9 of module M00346.
15. From the product of step 6: Propanoyl-CoA <=> L-erythro-3-Methylmalyl-CoA. Reaction R00934 (M446_6315, M446_6559), as in step 9 of module M00373.
16. L-erythro-3-Methylmalyl-CoA <=> 2-Methylfumaryl-CoA. Reaction R05076 (M446_3940), as in step 8 of module M00373.
17. 2-Methylfumaryl-CoA <=> 3-Methylfumaryl-CoA. Reaction R09283. No gene is listed for this step.
18. 3-Methylfumaryl-CoA <=> (3S)-Citramalyl-CoA. 3-Methylfumaryl-CoA + H2O <=> (3S)-Citramalyl-CoA (R09282, EC 4.2.1.153). Catalysed by 3-methylfumaryl-CoA hydratase: M446_5229.
19. (3S)-Citramalyl-CoA <=> Acetyl-CoA + Pyruvate (R00237, EC 4.1.3.25). Catalysed by malyl-CoA/(S)-citramalyl-CoA lyase: M446_6315, M446_6559.

## Reductive pentose phosphate cycle (Calvin cycle) (module M00165, partly present)
1. CO2 + D-Ribulose 1,5-bisphosphate <=> 3-Phospho-D-glycerate. Reaction R00024. No gene is listed for this step.
2. 3-Phospho-D-glycerate <=> 3-Phospho-D-glyceroyl phosphate. ATP + 3-Phospho-D-glycerate <=> ADP + 3-Phospho-D-glyceroyl phosphate (R01512, EC 2.7.2.3). Catalysed by phosphoglycerate kinase: M446_6003.
3. 3-Phospho-D-glyceroyl phosphate <=> D-Glyceraldehyde 3-phosphate. D-Glyceraldehyde 3-phosphate + Orthophosphate + NAD+ <=> 3-Phospho-D-glyceroyl phosphate + NADH + H+ (R01061, EC 1.2.1.12). Catalysed by glyceraldehyde 3-phosphate dehydrogenase (phosphorylating): M446_6001.
4. D-Glyceraldehyde 3-phosphate <=> Glycerone phosphate (R01015, EC 5.3.1.1). Catalysed by triosephosphate isomerase (TIM): M446_5400.
5. D-Glyceraldehyde 3-phosphate + Glycerone phosphate <=> D-Fructose 1,6-bisphosphate. D-Fructose 1,6-bisphosphate <=> Glycerone phosphate + D-Glyceraldehyde 3-phosphate (R01068, EC 4.1.2.13). Catalysed by fructose-bisphosphate aldolase, class II: M446_6004.
6. D-Fructose 1,6-bisphosphate <=> D-Fructose 6-phosphate. D-Fructose 1,6-bisphosphate + H2O <=> D-Fructose 6-phosphate + Orthophosphate (R00762, EC 3.1.3.11). Catalysed by fructose-1,6-bisphosphatase I: M446_2282; fructose-1,6-bisphosphatase II / sedoheptulose-1,7-bisphosphatase: M446_2697.
7. D-Fructose 6-phosphate + D-Glyceraldehyde 3-phosphate <=> D-Erythrose 4-phosphate + D-Xylulose 5-phosphate. Reaction R01067 (M446_2740, M446_2744, M446_2745, M446_3738), as in step 8 of module M00004.
8. D-Erythrose 4-phosphate + Glycerone phosphate <=> Sedoheptulose 1,7-bisphosphate. Sedoheptulose 1,7-bisphosphate <=> Glycerone phosphate + D-Erythrose 4-phosphate (R01829, EC 4.1.2.13). Catalysed by fructose-bisphosphate aldolase, class II: M446_6004.
9. From the product of step 7: D-Erythrose 4-phosphate + D-Fructose 6-phosphate <=> Sedoheptulose 7-phosphate + D-Glyceraldehyde 3-phosphate. Reaction R08575 (M446_6706), as in step 7 of module M00004.
10. From the product of step 8: Sedoheptulose 1,7-bisphosphate <=> Sedoheptulose 7-phosphate. Sedoheptulose 1,7-bisphosphate + H2O <=> Sedoheptulose 7-phosphate + Orthophosphate (R01845, EC 3.1.3.11, 3.1.3.37). Catalysed by fructose-1,6-bisphosphatase II / sedoheptulose-1,7-bisphosphatase: M446_2697.
11. Sedoheptulose 7-phosphate + D-Glyceraldehyde 3-phosphate <=> D-Ribose 5-phosphate + D-Xylulose 5-phosphate. Reaction R01641 (M446_2740, M446_2744, M446_2745, M446_3738), as in step 6 of module M00004.
12. D-Ribose 5-phosphate <=> D-Ribulose 5-phosphate. Reaction R01056 (M446_4777, M446_3131), as in step 5 of module M00004.
13. From the product of step 11: D-Xylulose 5-phosphate <=> D-Ribulose 5-phosphate. Reaction R01529 (M446_5429), as in step 4 of module M00004.
14. D-Ribulose 5-phosphate <=> D-Ribulose 1,5-bisphosphate. ATP + D-Ribulose 5-phosphate <=> ADP + D-Ribulose 1,5-bisphosphate (R01523, EC 2.7.1.19). Catalysed by phosphoribulokinase: M446_2281.

## Reductive citrate cycle (Arnon-Buchanan cycle) (module M00173, partly present)
1. Acetyl-CoA <=> Pyruvate. Reaction R01196 or R10866. No gene is listed for this step.
2. Pyruvate <=> Phosphoenolpyruvate. Reaction R00206 (M446_2710), as in step 2 of module M00169.
3. Phosphoenolpyruvate <=> Oxaloacetate. Reaction R00345 (M446_4569, M446_6558), as in step 6 of module M00346.
4. Oxaloacetate <=> (S)-Malate. Reaction R00342 (M446_2161), as in step 7 of module M00346.
5. (S)-Malate <=> Fumarate. Reaction R01082 (M446_1095), as in step 12 of module M00376.
6. Fumarate <=> Succinate. Reaction R02164 (M446_6040, M446_6042, M446_6038, M446_6039), as in step 11 of module M00376.
7. Succinate <=> Succinyl-CoA. ATP + Succinate + CoA <=> ADP + Orthophosphate + Succinyl-CoA (R00405, EC 6.2.1.5). Catalysed by succinyl-CoA synthetase alpha subunit: M446_2163; succinyl-CoA synthetase beta subunit: M446_2162.
8. Succinyl-CoA <=> 2-Oxoglutarate. Reaction R01197. No gene is listed for this step.
9. 2-Oxoglutarate <=> Isocitrate. Isocitrate + NADP+ <=> 2-Oxoglutarate + CO2 + NADPH + H+ (R00267, EC 1.1.1.42). Catalysed by isocitrate dehydrogenase: M446_2631.
10. Isocitrate <=> cis-Aconitate. Isocitrate <=> cis-Aconitate + H2O (R01900, EC 4.2.1.3). Catalysed by aconitate hydratase A / 2-methylisocitrate dehydratase: M446_3664.
11. cis-Aconitate <=> Citrate. Citrate <=> cis-Aconitate + H2O (R01325, EC 4.2.1.3). Catalysed by aconitate hydratase A / 2-methylisocitrate dehydratase: M446_3664.
12. Citrate <=> (3S)-Citryl-CoA. Reaction R01322. No gene is listed for this step.
13. (3S)-Citryl-CoA <=> Oxaloacetate + Acetyl-CoA. Reaction R00354. No gene is listed for this step.

## Nicotinate degradation, nicotinate => fumarate (module M00622, partly present)
1. Nicotinate <=> 6-Hydroxynicotinate. Nicotinate + H2O + 2 Ferricytochrome <=> 6-Hydroxynicotinate + 2 Ferrocytochrome + 2 H+ (R09473, EC 1.17.2.1). Catalysed by nicotinate dehydrogenase subunit A: M446_3138; nicotinate dehydrogenase subunit B: M446_3137.
2. 6-Hydroxynicotinate <=> 2,5-Dihydroxypyridine. Reaction R08764. No gene is listed for this step.
3. 2,5-Dihydroxypyridine <=> N-Formylmaleamic acid. Reaction R09125. No gene is listed for this step.
4. N-Formylmaleamic acid <=> Maleamate. Reaction R09126. No gene is listed for this step.
5. Maleamate <=> Maleic acid. Maleic acid + Ammonia <=> Maleamate + H2O (R03540, EC 3.5.1.107). Catalysed by maleamate amidohydrolase: M446_4677.
6. Maleic acid <=> Fumarate (R01087, EC 5.2.1.1). Catalysed by maleate isomerase: M446_0462.

## Dimethylsulfoniopropionate (DMSP) degradation, demethylation pathway, DMSP => methanethiol (module M00990, partly present)
1. S,S-Dimethyl-beta-propiothetin <=> 3-(Methylthio)propanoate. Reaction R10333. No gene is listed for this step.
2. 3-(Methylthio)propanoate <=> 3-(Methylthio)propanoyl-CoA. ATP + 3-(Methylthio)propanoate + CoA <=> AMP + Diphosphate + 3-(Methylthio)propanoyl-CoA (R10820, EC 6.2.1.44). Catalysed by 3-(methylthio)propionyl---CoA ligase: M446_2689, M446_2733, M446_7038.
3. 3-(Methylthio)propanoyl-CoA <=> 3-(Methylthio)acryloyl-CoA. 3-(Methylthio)propanoyl-CoA + Acceptor <=> 3-(Methylthio)acryloyl-CoA + Reduced acceptor (R11130, EC 1.3.99.41). Catalysed by 3-(methylsulfanyl)propanoyl-CoA dehydrogenase: M446_2370, M446_3278.
4. 3-(Methylthio)acryloyl-CoA <=> Methanethiol + Acetaldehyde. Reaction R10936. No gene is listed for this step.

## Further reactions
  Crotonoyl-CoA <=> (S)-3-Hydroxybutanoyl-CoA. (S)-3-Hydroxybutanoyl-CoA <=> Crotonoyl-CoA + H2O (R03026, EC 4.2.1.17). Catalysed by enoyl-CoA hydratase: M446_4606; 3-hydroxyacyl-CoA dehydrogenase / enoyl-CoA hydratase / 3-hydroxybutyryl-CoA epimerase: M446_3281.
  (S)-3-Hydroxybutanoyl-CoA <=> Acetoacetyl-CoA. (S)-3-Hydroxybutanoyl-CoA + NAD+ <=> Acetoacetyl-CoA + NADH + H+ (R01975, EC 1.1.1.35). Catalysed by 3-hydroxyacyl-CoA dehydrogenase / enoyl-CoA hydratase / 3-hydroxybutyryl-CoA epimerase: M446_3281; 3-hydroxyacyl-CoA dehydrogenase: M446_0234.
  Catechol <=> 2-Hydroxymuconate semialdehyde. Catechol + Oxygen <=> 2-Hydroxymuconate semialdehyde (R00816, EC 1.13.11.2). Catalysed by catechol 2,3-dioxygenase: M446_4513.
  2-Hydroxymuconate <=> gamma-Oxalocrotonate (R03966, EC 5.3.2.6). Catalysed by 4-oxalocrotonate tautomerase: M446_5607.
  gamma-Oxalocrotonate <=> 2-Hydroxy-2,4-pentadienoate. gamma-Oxalocrotonate <=> 2-Hydroxy-2,4-pentadienoate + CO2 (R02602, EC 4.1.1.77). Catalysed by 2-oxo-3-hexenedioate decarboxylase: M446_1050.
  4-Methylcatechol <=> 2-Hydroxy-5-methyl-cis,cis-muconic semialdehyde. 4-Methylcatechol + Oxygen <=> 2-Hydroxy-5-methyl-cis,cis-muconic semialdehyde (R05295, EC 1.13.11.2). Catalysed by catechol 2,3-dioxygenase: M446_4513.
  2-Hydroxy-5-methyl-cis,cis-muconate <=> 2-Oxo-5-methyl-cis-muconate (R05389, EC 5.3.2.6). Catalysed by 4-oxalocrotonate tautomerase: M446_5607.
  2-Oxo-5-methyl-cis-muconate <=> 2-Hydroxy-cis-hex-2,4-dienoate. 2-Oxo-5-methyl-cis-muconate <=> 2-Hydroxy-cis-hex-2,4-dienoate + CO2 (R05374, EC 4.1.1.77). Catalysed by 2-oxo-3-hexenedioate decarboxylase: M446_1050.
  Oxaloacetate + Acetyl-CoA <=> Citrate. Citrate + CoA <=> Acetyl-CoA + H2O + Oxaloacetate (R00351, EC 2.3.3.1). Catalysed by citrate synthase: M446_0646, M446_3955.
  Isocitrate <=> Oxalosuccinate. Isocitrate + NADP+ <=> Oxalosuccinate + NADPH + H+ (R01899, EC 1.1.1.42). Catalysed by isocitrate dehydrogenase: M446_2631.
  Oxalosuccinate <=> 2-Oxoglutarate. Oxalosuccinate <=> 2-Oxoglutarate + CO2 (R00268, EC 1.1.1.42). Catalysed by isocitrate dehydrogenase: M446_2631.
  2-Oxoglutarate <=> L-Glutamate. L-Glutamate + NADP+ + H2O <=> 2-Oxoglutarate + Ammonia + NADPH + H+ (R00248, EC 1.4.1.13). Catalysed by glutamate synthase (NADPH) large chain: M446_1812; glutamate synthase (NADPH) small chain: M446_1811.
  5-Oxopentanoate <=> Glutarate. 5-Oxopentanoate + NAD+ + H2O <=> Glutarate + NADH + H+ (R02401, EC 1.2.1.20). Catalysed by succinate-semialdehyde dehydrogenase / glutarate-semialdehyde dehydrogenase: M446_0786, M446_1176, M446_3846.
  Glutarate <=> Glutaryl-CoA. Glutarate + Succinyl-CoA <=> Glutaryl-CoA + Succinate (R13035, EC 2.8.3.-). Catalysed by glutaryl-CoA transferase: M446_1642.
  Glutaryl-CoA <=> Crotonoyl-CoA. Glutaryl-CoA + Electron-transferring flavoprotein <=> Crotonoyl-CoA + Reduced electron-transferring flavoprotein + CO2 (R02488, EC 1.3.8.6). Catalysed by glutaryl-CoA dehydrogenase: M446_1649.
  L-2-Aminoadipate 6-semialdehyde <=> L-2-Aminoadipate (R13037). Catalysed by L-aminoadipate-semialdehyde dehydrogenase: M446_3186.
  (R)-2-Hydroxyglutarate <=> 2-Oxoglutarate (R13036, EC 1.1.-.-). Catalysed by (R)-2-hydroxyglutarate dehydrogenase: M446_5622.
  trans-Cinnamate <=> cis-3-(3-Carboxyethenyl)-3,5-cyclohexadiene-1,2-diol. trans-Cinnamate + Oxygen + NADH + H+ <=> cis-3-(3-Carboxyethenyl)-3,5-cyclohexadiene-1,2-diol + NAD+ (R06783, EC 1.14.12.19). Catalysed by 3-phenylpropionate/trans-cinnamate dioxygenase ferredoxin reductase component: M446_2274; 3-phenylpropionate/trans-cinnamate dioxygenase ferredoxin component: M446_5690.
  p-Tolualdehyde <=> Toluate. p-Tolualdehyde + NADP+ + H2O <=> Toluate + NADPH + H+ (R05289, EC 1.2.1.28). Catalysed by benzaldehyde dehydrogenase (NAD): M446_3479.
  2-Methylbenzaldehyde <=> o-Toluate. 2-Methylbenzaldehyde + NADP+ + H2O <=> o-Toluate + NADPH + H+ (R05663, EC 1.2.1.28). Catalysed by benzaldehyde dehydrogenase (NAD): M446_3479.
